One subsystem of AGORA2 Staphylococcus aureus M0279, a genome-scale metabolic model of Staphylococcus aureus M0279, version 2.01: 6 reactions and 5 genes.

1. Dimethylallyltranstransferase, EC 2.5.1.1
   Dimethylallyl diphosphate + Isopentenyl diphosphate => Geranyl diphosphate + Diphosphate  (cytosol)
   Genes: unknown gene and B959_RS09285 and unknown genes

2. Geranyltranstransferase, EC 2.5.1.10
   Geranyl diphosphate + Isopentenyl diphosphate => Farnesyl diphosphate + Diphosphate  (cytosol)
   Genes: B959_RS09285 and unknown genes

3. farnesyl-diphosphate:farnesyl-diphosphate farnesyltransferase (4,4-diapophytoene forming)
   2 Farnesyl diphosphate => Dehydrosqualene + 2 Diphosphate  (cytosol)
   Genes: B959_RS14390

4. Farnesyltranstransferase, EC 2.5.1.29
   Farnesyl diphosphate + Isopentenyl diphosphate => 2-trans,6-trans,10-trans-geranylgeranyl diphosphate(3-) + Diphosphate  (cytosol)
   Genes: B959_RS08730 or B959_RS08740

5. Farnesyltranstransferase (Trans, Trans, Cis-Geranylgeranyl Diphosphate-Generating), EC 2.5.1.-
   Farnesyl diphosphate + Isopentenyl diphosphate => Diphosphate + trans,trans,cis-Geranylgeranyl diphosphate  (cytosol)
   Genes: B959_RS07705

6. (R)-Mevalonate:NADP+ Oxidoreductase (Coa Acylating), EC 1.1.1.34
   CoA + (R)-mevalonate + 2 NADP+ <=> 2 H+ + Hydroxymethylglutaryl-CoA + 2 NADPH  (cytosol)

Subsystem: Cholesterol metabolism